ecoli_k12-draft (kshitijtandon/fisabio-gapseq-workshop): platensimycin biosynthesis
Organism: an organism or community that the file does not name
62 reactions and 13 genes.

1. ATP:L-aspartate 4-phosphotransferase (rxn00337_c0), EC 2.7.2.4
   ATP + L-Aspartate ⇌ ADP + 4-Phospho-L-aspartate  (cytosol)
   Genes: NP_414543.1 or NP_418375.1
   KEGG R00480; MetaNetX MNXR96085

2. L-Aspartate-4-semialdehyde:NADP+ oxidoreductase (phosphorylating) (rxn01643_c0), EC 1.2.1.11
   Phosphate + NADP + L-Aspartate4-semialdehyde ⇌ H+ + NADPH + 4-Phospho-L-aspartate  (cytosol)
   Genes: NP_417891.1
   KEGG R02291; MetaNetX MNXR96039

3. Succinyl-CoA:acetyl-CoA C-acyltransferase (rxn00598_c0), EC 2.3.1.16
   CoA + 3-Oxoadipyl-CoA → Acetyl-CoA + Succinyl-CoA  (cytosol)
   Genes: NP_415915.1 or NP_416728.1 or NP_416844.1 or NP_417321.2 or YP_026272.1
   KEGG R00829; MetaNetX MNXR94967

4. acetyl-CoA:propanoyl-CoA 2-C-acetyltransferase (rxn00676_c0), EC 2.3.1.16
   Acetyl-CoA + Propionyl-CoA ⇌ CoA + 2-Methylacetoacetyl-CoA  (cytosol)
   Genes: NP_415915.1 or NP_416728.1 or NP_416844.1 or NP_417321.2 or YP_026272.1
   KEGG R00927; MetaNetX MNXR95195

5. butanoyl-CoA:acetyl-CoA C-butanoyltransferase (rxn00874_c0), EC 2.3.1.16, 2.3.1.9
   Acetyl-CoA + Butyryl-CoA ⇌ CoA + 3-Oxohexanoyl-CoA  (cytosol)
   Genes: NP_415915.1 or NP_416728.1 or NP_416844.1 or NP_417321.2 or YP_026272.1
   KEGG R01177; MetaNetX MNXR95196

6. (S)-Hydroxyhexanoyl-CoA:NAD+ oxidoreductase (rxn03249_c0), EC 1.1.1.35
   NAD + (S)-Hydroxyhexanoyl-CoA ⇌ H+ + NADH + 3-Oxohexanoyl-CoA  (cytosol)
   Genes: NP_415913.1 and (NP_416843.1 or NP_418288.1)
   KEGG R04748; MetaNetX MNXR100543

7. Octanoyl-CoA:acetyl-CoA C-acyltransferase (rxn02680_c0), EC 2.3.1.16
   Acetyl-CoA + Octanoyl-CoA ⇌ CoA + 3-Oxodecanoyl-CoA  (cytosol)
   Genes: NP_415915.1 or NP_416728.1 or NP_416844.1 or NP_417321.2 or YP_026272.1
   KEGG R03778; MetaNetX MNXR95198

8. (S)-Hydroxydecanoyl-CoA:NAD+ oxidoreductase (rxn03244_c0), EC 1.1.1.35
   NAD + (S)-Hydroxydecanoyl-CoA ⇌ H+ + NADH + 3-Oxodecanoyl-CoA  (cytosol)
   Genes: NP_415913.1 and (NP_416843.1 or NP_418288.1)
   KEGG R04743; MetaNetX MNXR100545

9. myristoyl-CoA:acetylCoA C-myristoyltransferase (rxn02804_c0), EC 2.3.1.16
   Acetyl-CoA + Myristoyl-CoA ⇌ CoA + 3-Oxopalmitoyl-CoA  (cytosol)
   Genes: NP_415915.1 or NP_416728.1 or NP_416844.1 or NP_417321.2 or YP_026272.1
   KEGG R03991; MetaNetX MNXR95203

10. (S)-3-Hydroxyhexadecanoyl-CoA:NAD+ oxidoreductase (rxn03239_c0), EC 1.1.1.35
   NAD + (S)-3-Hydroxyhexadecanoyl-CoA ⇌ H+ + NADH + 3-Oxopalmitoyl-CoA  (cytosol)
   Genes: NP_415913.1 and (NP_416843.1 or NP_418288.1)
   KEGG R04737; MetaNetX MNXR100548

11. Decanoyl-CoA:acetyl-CoA C-acyltransferase (rxn03243_c0), EC 2.3.1.16
   Acetyl-CoA + Decanoyl-CoA ⇌ CoA + 3-Oxododecanoyl-CoA  (cytosol)
   Genes: NP_415915.1 or NP_416728.1 or NP_416844.1 or NP_417321.2 or YP_026272.1
   KEGG R04742; MetaNetX MNXR95200

12. (S)-3-Hydroxydodecanoyl-CoA:NAD+ oxidoreductase (rxn03242_c0), EC 1.1.1.35
   NAD + (S)-3-Hydroxydodecanoyl-CoA ⇌ H+ + NADH + 3-Oxododecanoyl-CoA  (cytosol)
   Genes: NP_415913.1 and (NP_416843.1 or NP_418288.1)
   KEGG R04741; MetaNetX MNXR100546

13. Hexanoyl-CoA:acetyl-CoA C-acyltransferase (rxn03248_c0), EC 2.3.1.16
   Acetyl-CoA + Hexanoyl-CoA ⇌ CoA + 3-Oxooctanoyl-CoA  (cytosol)
   Genes: NP_415915.1 or NP_416728.1 or NP_416844.1 or NP_417321.2 or YP_026272.1
   KEGG R04747; MetaNetX MNXR109092

14. (S)-Hydroxyoctanoyl-CoA:NAD+ oxidoreductase (rxn03246_c0), EC 1.1.1.35
   NAD + (S)-Hydroxyoctanoyl-CoA ⇌ H+ + NADH + 3-Oxooctanoyl-CoA  (cytosol)
   Genes: NP_415913.1 and (NP_416843.1 or NP_418288.1)
   KEGG R04745; MetaNetX MNXR100544

15. rxn03796 (rxn03796_c0), EC 2.3.1.16
   CoA + Benzoyl acetyl-CoA ⇌ H+ + Acetyl-CoA + Benzoyl-CoA  (cytosol)
   Genes: NP_415915.1 or NP_416728.1 or NP_416844.1 or NP_417321.2 or YP_026272.1
   KEGG R05506; MetaNetX MNXR109642

16. Acyl-CoA:acetyl-CoA C-acyltransferase (rxn05831_c0), EC 2.3.1.16
   Acetyl-CoA + Acyl-CoA ⇌ CoA + 3-Oxoacyl-CoA  (cytosol)
   Genes: NP_415915.1 or NP_416728.1 or NP_416844.1 or NP_417321.2 or YP_026272.1
   KEGG R00391; MetaNetX MNXR100928

17. (3S)-3-Hydroxyacyl-CoA:NAD+ oxidoreductase (rxn06037_c0), EC 1.1.1.35
   NAD + (S)-3-Hydroxyacyl-CoA ⇌ H+ + NADH + 3-Oxoacyl-CoA  (cytosol)
   Genes: NP_415913.1 and (NP_416843.1 or NP_418288.1)
   KEGG R01778; MetaNetX MNXR100551

18. Lauroyl-CoA:acetyl-CoA C-acyltransferase (rxn06510_c0), EC 2.3.1.16
   Acetyl-CoA + Lauroyl-CoA ⇌ CoA + 3-Oxotetradecanoyl-CoA  (cytosol)
   Genes: NP_415915.1 or NP_416728.1 or NP_416844.1 or NP_417321.2 or YP_026272.1
   KEGG R03858; MetaNetX MNXR95201

19. (S)-3-Hydroxytetradecanoyl-CoA:NAD+ oxidoreductase (rxn06777_c0), EC 1.1.1.35
   H+ + NADH + 3-Oxotetradecanoyl-CoA → NAD + (S)-3-Hydroxytetradecanoyl-CoA  (cytosol)
   Genes: NP_415913.1 and (NP_416843.1 or NP_418288.1)
   KEGG R04739; MetaNetX MNXR100547

20. (S)-3-Hydroxytetradecanoyl-CoA hydro-lyase (rxn03241_c0), EC 4.2.1.17
   (S)-3-Hydroxytetradecanoyl-CoA ⇌ H2O + (2E)-Tetradecenoyl-CoA  (cytosol)
   Genes: (NP_415911.1 or NP_415912.1) and (NP_416843.1 or NP_418288.1)
   KEGG R04740; MetaNetX MNXR97891

21. rxn07681 (rxn07681_c0), EC 2.3.1.16
   Acetyl-CoA + OPC6-CoA ⇌ CoA + 3-Oxo-OPC8-CoA  (cytosol)
   Genes: NP_415915.1 or NP_416728.1 or NP_416844.1 or NP_417321.2 or YP_026272.1
   KEGG R07891; MetaNetX MNXR111474

22. rxn07680 (rxn07680_c0), EC 1.1.1.35
   NAD + 3-Hydroxy-OPC8-CoA ⇌ H+ + NADH + 3-Oxo-OPC8-CoA  (cytosol)
   Genes: NP_415913.1 and (NP_416843.1 or NP_418288.1)
   KEGG R07890; MetaNetX MNXR111473

23. rxn07685 (rxn07685_c0), EC 2.3.1.16
   Acetyl-CoA + OPC4-CoA ⇌ CoA + 3-Oxo-OPC6-CoA  (cytosol)
   Genes: NP_415915.1 or NP_416728.1 or NP_416844.1 or NP_417321.2 or YP_026272.1
   KEGG R07895; MetaNetX MNXR111478

24. rxn07684 (rxn07684_c0), EC 1.1.1.35
   NAD + 3-Hydroxy-OPC6-CoA ⇌ H+ + NADH + 3-Oxo-OPC6-CoA  (cytosol)
   Genes: NP_415913.1 and (NP_416843.1 or NP_418288.1)
   KEGG R07894; MetaNetX MNXR111477

25. rxn07689 (rxn07689_c0), EC 2.3.1.16
   Acetyl-CoA + (+)-7-Isojasmonic acid CoA ⇌ CoA + 3-Oxo-OPC4-CoA  (cytosol)
   Genes: NP_415915.1 or NP_416728.1 or NP_416844.1 or NP_417321.2 or YP_026272.1
   KEGG R07899; MetaNetX MNXR111482

26. rxn07688 (rxn07688_c0), EC 1.1.1.35
   NAD + 3-Hydroxy-OPC4-CoA ⇌ H+ + NADH + 3-Oxo-OPC4-CoA  (cytosol)
   Genes: NP_415913.1 and (NP_416843.1 or NP_418288.1)
   KEGG R07898; MetaNetX MNXR111481

27. rxn07727 (rxn07727_c0), EC 2.3.1.16
   Acetyl-CoA + (4Z,7Z,10Z,13Z,16Z,19Z)-Docosahexaenoyl-CoA ⇌ CoA + (6Z,9Z,12Z,15Z,18Z,21Z)-3-Oxotetracosahexa-6,9,12,15,18,21-enoyl-CoA  (cytosol)
   Genes: NP_415915.1 or NP_416728.1 or NP_416844.1 or NP_417321.2 or YP_026272.1
   KEGG R07937; MetaNetX MNXR111520

28. rxn07743 (rxn07743_c0), EC 2.3.1.16
   Acetyl-CoA + (4Z,7Z,10Z,13Z,16Z)-Docosapentaenoyl-CoA ⇌ CoA + (6Z,9Z,12Z,15Z,18Z)-3-Oxotetracosapenta-6,9,12,15,18-enoyl-CoA  (cytosol)
   Genes: NP_415915.1 or NP_416728.1 or NP_416844.1 or NP_417321.2 or YP_026272.1
   KEGG R07953; MetaNetX MNXR111536

29. 7-methyl-3-oxo-6-octenoyl-CoA:acetyl-CoA C-acyltransferase (rxn07880_c0), EC 2.3.1.16
   CoA + 7-Methyl-3-oxo-6-octenoyl-CoA ⇌ Acetyl-CoA + 5-Methylhex-4-enoyl-CoA  (cytosol)
   Genes: NP_415915.1 or NP_416728.1 or NP_416844.1 or NP_417321.2 or YP_026272.1
   KEGG R08091; MetaNetX MNXR111670

30. 3-methylcrotonyl-CoA:acetyl-CoA C-acyltransferase (rxn07884_c0), EC 2.3.1.16
   CoA + 5-Methyl-3-oxo-4-hexenoyl-CoA ⇌ H+ + Acetyl-CoA + Dimethylacryloyl-CoA  (cytosol)
   Genes: NP_415915.1 or NP_416728.1 or NP_416844.1 or NP_417321.2 or YP_026272.1
   KEGG R08095; MetaNetX MNXR111674

31. 3-Hydroxyisopentyl-CoA hydro-lyase (rxn02888_c0), EC 4.2.1.17
   3-Hydroxyisovaleryl-CoA ⇌ H2O + H+ + Dimethylacryloyl-CoA  (cytosol)
   Genes: (NP_415911.1 or NP_415912.1) and (NP_416843.1 or NP_418288.1)
   KEGG R04137; MetaNetX MNXR97882

32. (S)-3-Hydroxybutanoyl-CoA:NAD+ oxidoreductase (rxn01451_c0), EC 1.1.1.35
   NAD + (S)-3-Hydroxybutyryl-CoA ⇌ H+ + NADH + Acetoacetyl-CoA  (cytosol)
   Genes: NP_415913.1 and (NP_416843.1 or NP_418288.1)
   KEGG R01975; MetaNetX MNXR100541

33. 3-Hydroxypropionyl-CoA hydro-lyase (rxn02181_c0), EC 4.2.1.17
   3-Hydroxypropanoyl-CoA ⇌ H2O + Acrylyl-CoA  (cytosol)
   Genes: (NP_415911.1 or NP_415912.1) and (NP_416843.1 or NP_418288.1)
   KEGG R03045; MetaNetX MNXR100691

34. (S)-3-Hydroxydodecanoyl-CoA hydro-lyase (rxn02911_c0), EC 4.2.1.17
   (S)-3-Hydroxydodecanoyl-CoA ⇌ H2O + (2E)-Dodecenoyl-CoA  (cytosol)
   Genes: (NP_415911.1 or NP_415912.1) and (NP_416843.1 or NP_418288.1)
   KEGG R04170; MetaNetX MNXR97890

35. (2S,3S)-3-Hydroxy-2-methylbutanoyl-CoA hydro-liase (rxn02934_c0), EC 4.2.1.17
   2-methyl-3-hydroxy-butyryl-CoA ⇌ H2O + Tiglyl-CoA  (cytosol)
   Genes: (NP_415911.1 or NP_415912.1) and (NP_416843.1 or NP_418288.1)
   KEGG R04204; MetaNetX MNXR97894

36. Enoyl-CoA-hydratase-1 (rxn13450_c0), EC 4.2.1.17
   H2O + H+ + Tiglyl-CoA ⇌ 3-Hydroxy-2-methyl-butyryl-CoA  (cytosol)
   Genes: (NP_415911.1 or NP_415912.1) and (NP_416843.1 or NP_418288.1)

37. (S)-3-Hydroxyisobutyryl-CoA hydro-lyase (rxn02949_c0), EC 4.2.1.17
   H2O + Methacrylyl-CoA ⇌ (S)-3-Hydroxyisobutyryl-CoA  (cytosol)
   Genes: (NP_415911.1 or NP_415912.1) and (NP_416843.1 or NP_418288.1)
   MetaNetX MNXR97885

38. (S)-3-Hydroxyhexadecanoyl-CoA hydro-lyase (rxn03240_c0), EC 4.2.1.17
   (S)-3-Hydroxyhexadecanoyl-CoA ⇌ H2O + (2E)-Hexadecenoyl-CoA  (cytosol)
   Genes: (NP_415911.1 or NP_415912.1) and (NP_416843.1 or NP_418288.1)
   KEGG R04738; MetaNetX MNXR97892

39. (S)-Hydroxydecanoyl-CoA hydro-lyase (rxn03245_c0), EC 4.2.1.17
   (S)-Hydroxydecanoyl-CoA ⇌ H2O + (2E)-Decenoyl-CoA  (cytosol)
   Genes: (NP_415911.1 or NP_415912.1) and (NP_416843.1 or NP_418288.1)
   KEGG R04744; MetaNetX MNXR97889

40. (S)-Hydroxyoctanoyl-CoA hydro-lyase (rxn03247_c0), EC 4.2.1.17
   (S)-Hydroxyoctanoyl-CoA ⇌ H2O + (2E)-Octenoyl-CoA  (cytosol)
   Genes: (NP_415911.1 or NP_415912.1) and (NP_416843.1 or NP_418288.1)
   KEGG R04746; MetaNetX MNXR97888

41. (S)-Hydroxyhexanoyl-CoA hydro-lyase (rxn03250_c0), EC 4.2.1.17
   (S)-Hydroxyhexanoyl-CoA ⇌ H2O + (2E)-Hexenoyl-CoA  (cytosol)
   Genes: (NP_415911.1 or NP_415912.1) and (NP_416843.1 or NP_418288.1)
   KEGG R04749; MetaNetX MNXR97886

42. 3alpha,7alpha,24-trihydroxy-5beta-cholestanoyl-CoA:NAD+ oxidoreductase (rxn03287_c0), EC 1.1.1.35
   NAD + 3alpha,7alpha,24-Trihydroxy-5beta-cholestanoyl-CoA ⇌ H+ + NADH + 3alpha,7alpha-Dihydroxy-5beta-24-oxocholestanoyl-CoA  (cytosol)
   Genes: NP_415913.1 and (NP_416843.1 or NP_418288.1)
   KEGG R04810; MetaNetX MNXR109134

43. acetyl-CoA C-acyltransferase, putative / 3-ketoacyl-CoA thiolase, putative (rxn03288_c0), EC 2.3.1.16
   CoA + 3alpha,7alpha-Dihydroxy-5beta-24-oxocholestanoyl-CoA → Propionyl-CoA + Chenodeoxyglycocholoyl-CoA  (cytosol)
   Genes: NP_415915.1 or NP_416728.1 or NP_416844.1 or NP_417321.2 or YP_026272.1

44. 3alpha,7alpha,12alpha,24-tetrahydroxy-5beta-cholestanoyl-CoA:NAD+ oxidoreductase (rxn03289_c0), EC 1.1.1.35
   NAD + 3alpha,7alpha,12alpha,24-Tetrahydroxy-5beta-cholestanoyl-CoA ⇌ H+ + NADH + 3alpha,7alpha,12alpha-Trihydroxy-5beta-24-oxocholestanoyl-CoA  (cytosol)
   Genes: NP_415913.1 and (NP_416843.1 or NP_418288.1)
   KEGG R04812; MetaNetX MNXR109136

45. 3alpha,7alpha,12alpha,24-tetrahydroxy-5beta-cholestanoyl-CoA:NAD+ oxidoreductase (rxn15495_c0), EC 1.1.1.35
   NAD + (24R,25R)-3alpha,7alpha,12alpha,24-Tetrahydroxy-5beta-cholestan-26- oyl-CoA ⇌ H+ + NADH + 3alpha,7alpha,12alpha-Trihydroxy-5beta-24-oxocholestanoyl-CoA  (cytosol)
   Genes: NP_415913.1 and (NP_416843.1 or NP_418288.1)

46. (3S)-3-Hydroxyacyl-CoA:NAD+ oxidoreductase (rxn03860_c0), EC 1.1.1.35
   NAD + (Hydroxymethylphenyl)succinyl-CoA ⇌ H+ + NADH + Benzoylsuccinyl-CoA  (cytosol)
   Genes: NP_415913.1 and (NP_416843.1 or NP_418288.1)
   KEGG R05575; MetaNetX MNXR109693

47. cis-2-Methyl-5-isopropylhexa-2,5-dienoyl-CoA hydro-lyase (rxn04274_c0), EC 4.2.1.17
   H2O + cis-2-Methyl-5-isopropylhexa-2,5-dienoyl-CoA ⇌ 3-Hydroxy-2,6-dimethyl-5-methylene-heptanoyl-CoA  (cytosol)
   Genes: (NP_415911.1 or NP_415912.1) and (NP_416843.1 or NP_418288.1)
   KEGG R06411; MetaNetX MNXR110228

48. trans-2-Methyl-5-isopropylhexa-2,5-dienoyl-CoA hydro-lyase (rxn04275_c0), EC 4.2.1.17
   H2O + trans-2-Methyl-5-isopropylhexa-2,5-dienoyl-CoA ⇌ 3-Hydroxy-2,6-dimethyl-5-methylene-heptanoyl-CoA  (cytosol)
   Genes: (NP_415911.1 or NP_415912.1) and (NP_416843.1 or NP_418288.1)
   KEGG R06412; MetaNetX MNXR110229

49. (S)-3-hydroxyacyl-CoA:NAD+ oxidoreductase (rxn04750_c0), EC 1.1.1.35
   H+ + NADH + 3-Oxoadipyl-CoA → NAD + (3S)-3-Hydroxyadipyl-CoA  (cytosol)
   Genes: NP_415913.1 and (NP_416843.1 or NP_418288.1)
   KEGG R06941; MetaNetX MNXR100555

50. (3S)-3-hydroxyacyl-CoA hydro-lyase (rxn04751_c0), EC 4.2.1.17
   H2O + 5-Carboxy-2-pentenoyl-CoA ⇌ H+ + (3S)-3-Hydroxyadipyl-CoA  (cytosol)
   Genes: (NP_415911.1 or NP_415912.1) and (NP_416843.1 or NP_418288.1)
   MetaNetX MNXR110666

51. (3S)-3-Hydroxyacyl-CoA hydro-lyase (rxn06216_c0), EC 4.2.1.17
   (S)-3-Hydroxyacyl-CoA ⇌ H2O + trans-2-Enoyl-CoA  (cytosol)
   Genes: (NP_415911.1 or NP_415912.1) and (NP_416843.1 or NP_418288.1)
   KEGG R02685; MetaNetX MNXR107667

52. (3R)-3-Hydroxyacyl-CoA hydro-lyase (rxn06347_c0), EC 4.2.1.17
   (R)-3-Hydroxyacyl-CoA ⇌ H2O + cis-2,3-Dehydroacyl-CoA  (cytosol)
   Genes: (NP_415911.1 or NP_415912.1) and (NP_416843.1 or NP_418288.1)
   KEGG R03224; MetaNetX MNXR108030

53. rxn07679 (rxn07679_c0), EC 4.2.1.17
   3-Hydroxy-OPC8-CoA ⇌ H2O + trans-2-Enoyl-OPC8-CoA  (cytosol)
   Genes: (NP_415911.1 or NP_415912.1) and (NP_416843.1 or NP_418288.1)
   KEGG R07889; MetaNetX MNXR111472

54. rxn07683 (rxn07683_c0), EC 4.2.1.17
   3-Hydroxy-OPC6-CoA ⇌ H2O + trans-2-Enoyl-OPC6-CoA  (cytosol)
   Genes: (NP_415911.1 or NP_415912.1) and (NP_416843.1 or NP_418288.1)
   KEGG R07893; MetaNetX MNXR111476

55. rxn07687 (rxn07687_c0), EC 4.2.1.17
   3-Hydroxy-OPC4-CoA ⇌ H2O + trans-2-Enoyl-OPC4-CoA  (cytosol)
   Genes: (NP_415911.1 or NP_415912.1) and (NP_416843.1 or NP_418288.1)
   KEGG R07897; MetaNetX MNXR111480

56. 3-hydroxy-5-methylhex-4-enoyl-CoA hydro-lyase (rxn07882_c0), EC 4.2.1.17
   H2O + (2E)-5-Methylhexa-2,4-dienoyl-CoA ⇌ 3-Hydroxy-5-methylhex-4-enoyl-CoA  (cytosol)
   Genes: (NP_415911.1 or NP_415912.1) and (NP_416843.1 or NP_418288.1)
   KEGG R08093; MetaNetX MNXR111672

57. 3-hydroxy-5-methylhex-4-enoyl-CoA:NAD+ oxidoreductase (rxn07883_c0), EC 1.1.1.35
   NAD + 3-Hydroxy-5-methylhex-4-enoyl-CoA ⇌ H+ + NADH + 5-Methyl-3-oxo-4-hexenoyl-CoA  (cytosol)
   Genes: NP_415913.1 and (NP_416843.1 or NP_418288.1)
   KEGG R08094; MetaNetX MNXR111673

58. 3-hydroxyacyl-CoA dehydratase (3-hydroxyoctadecanoyl-CoA) (rxn08413_c0), EC 4.2.1.17
   (S)-3-Hydroxyoctadecanoyl-CoA ⇌ H2O + (2E)-Octadecenoyl-CoA  (cytosol)
   Genes: (NP_415911.1 or NP_415912.1) and (NP_416843.1 or NP_418288.1)

59. 3-hydroxyacyl-CoA dehydrogenase (3-oxooctadecanoyl-CoA) (rxn08700_c0), EC 1.1.1.35
   NAD + (S)-3-Hydroxyoctadecanoyl-CoA → H+ + NADH + 3-Oxostearoyl-CoA  (cytosol)
   Genes: NP_415913.1 and (NP_416843.1 or NP_418288.1)

60. 3-ketoacyl-CoA thiolase (rxn08767_c0), EC 2.3.1.16
   CoA + 3-Oxostearoyl-CoA → H+ + Acetyl-CoA + Palmitoyl-CoA  (cytosol)
   Genes: NP_415915.1 or NP_416728.1 or NP_416844.1 or NP_417321.2 or YP_026272.1

61. Enoyl-CoA hydratase (rxn11152_c0), EC 4.2.1.17
   H2O + H+ + Methacrylyl-CoA ⇌ 3-Hydroxyisobutyryl-CoA  (cytosol)
   Genes: (NP_415911.1 or NP_415912.1) and (NP_416843.1 or NP_418288.1)

62. 3-Hydroxy-2-methylpropanoate:NAD+ oxidoreductase (rxn15510_c0), EC 1.1.1.35
   NAD + (2R)-3-hydroxy-2-methylpropanoate ⇌ H+ + NADH + (2S)-2-methyl-3-oxopropanoate  (cytosol)
   Genes: NP_415913.1 and (NP_416843.1 or NP_418288.1)

Genes: NP_414543.1, NP_418375.1, NP_415915.1, NP_416728.1, NP_416844.1, NP_417321.2, YP_026272.1, NP_415913.1, NP_416843.1, NP_418288.1, NP_417891.1, NP_415911.1, NP_415912.1